One subsystem of matlab (sysbiolux/ISB705MetabolicNetworkModeling), a genome-scale metabolic model of Homo sapiens: 27 reactions and 29 genes.

reaction | equation | compartment | EC | gene rule | PMID
NAD Nucleosidase, Extracellular | H2O + NAD+ -> H+ + Adenosine-5'-Diphosphate-Ribose + Nicotinamide | extracellular space | 3.2.2.5 | CD38 | 8394137
NADP Nucleosidase | H2O + NADP+ -> H+ + Adenosine-5'-Diphosphate-D-Ribose 2-Phosphate + Nicotinamide | cytosol | 3.2.2.6 | - | 8382685
Nicotinamide Ribotide (NMN) Synthetase | H+ + Nicotinamide + 5-Phospho-Alpha-D-Ribose 1-Diphosphate -> Diphosphate + Nicotinamide Ribotide | cytosol | 2.4.2.12 | NAMPT | 19513556
Nicotinamide-Nucleotide Adenylyltransferase | H+ + ATP + Nicotinamide Ribotide <-> NAD+ + Diphosphate | cytosol | 2.7.4.6 | NMNAT3 or NMNAT2 or NMNAT2 | -
Nicotinamide-D-Ribonucleotide Amidohydrolase | H2O + Nicotinamide Ribotide <-> Ammonium + Nicotinate D-Ribonucleotide | cytosol | 3.5.1.42 | - | 7021549
Nicotinate D-Ribonucleotide:Pyrophosphate Phosphoribosyltransferase | Diphosphate + Nicotinate D-Ribonucleotide <-> H+ + Nicotinate + 5-Phospho-Alpha-D-Ribose 1-Diphosphate | cytosol | 2.4.2.11 | NAPRT or QPRT | 17604275
Nucleotide Phosphatase | H+ + Nicotinate + Alpha-D-Ribose 1-Phosphate -> Orthophosphate + Nicotinate D-Ribonucleoside | cytosol | 2.4.2.1 | PNP | -
Nicotinate D-Ribonucleoside Kinase | ATP + Nicotinate D-Ribonucleoside -> H+ + ADP + Nicotinate D-Ribonucleotide | cytosol | 2.7.4.6 | - | -
Deamino-NAD+ Nucleotidohydrolase | H2O + Deamino-Nad+ <-> 2 H+ + AMP + Nicotinate D-Ribonucleotide | cytosol | 3.6.1.9 | (ENPP3 and NUDT12) or (ENPP1 and NUDT12) | 11579996, 11946484
Nicotinate-Nucleotide Adenylyltransferase | H+ + ATP + Nicotinate D-Ribonucleotide -> Diphosphate + Deamino-Nad+ | cytosol | 2.7.7.18 | NMNAT3 or NMNAT2 or NMNAT2 or NMNAT1 | 12574164, 14516279
NAD Synthase (Glutamine-Hydrolysing) | H2O + ATP + L-Glutamine + Deamino-Nad+ -> H+ + NAD+ + L-Glutamate + AMP + Diphosphate | cytosol | 6.3.5.1 | NADSYN1 | -
Deamido-NAD+:Ammonia Ligase (AMP-Forming) | Ammonium + ATP + Deamino-Nad+ -> H+ + NAD+ + AMP + Diphosphate | cytosol | 6.3.5.1 | NADSYN1 | -
Nicotinate D-Ribonucleotide Phosphohydrolase | H2O + Nicotinate D-Ribonucleotide -> Orthophosphate + Nicotinate D-Ribonucleoside | cytosol | 3.1.3.5 | NT5C2 or NT5C or NT5C1B or NT5C1B or NT5C1A or NT5C3A or NT5E | -
Nicotinate-Nucleotide Diphosphorylase (Carboxylating) | 2 H+ + 5-Phospho-Alpha-D-Ribose 1-Diphosphate + Quinolinic Acid -> CO2 + Diphosphate + Nicotinate D-Ribonucleotide | cytosol | 2.4.2.19 | QPRT | 20206212
Nicotinamide N-Methyltransferase | S-Adenosyl-L-Methionine + Nicotinamide -> 1-Methylnicotinamide + S-Adenosyl-L-Homocysteine | cytosol | 2.1.1.1 | NNMT | 8182091
Purine-Nucleoside Phosphorylase | Orthophosphate + N-Ribosylnicotinamide <-> H+ + Nicotinamide + Alpha-D-Ribose 1-Phosphate | cytosol | 2.4.2, 2.4.2.1 | PNP | 14704851, 9030766
Transport of NADP Nucleosidase, Extracellular | H2O + NADP+ -> H+ + Adenosine-5'-Diphosphate-D-Ribose 2-Phosphate + Nicotinamide | extracellular space | 3.2.2.6 | CD38 | 8394137
Nicotinamide-Nucleotide Adenylyltransferase, Mitochondrial | H+ + ATP + Nicotinamide Ribotide -> NAD+ + Diphosphate | mitochondrion | 2.7.7.1 | NMNAT3 | 12574164
Nicotinamide-Nucleotide Adenylyltransferase | ATP + H+ + Nicotinamide Ribotide -> Diphosphate + NAD+ | nucleus | 2.7.7.1 | NMNAT1 | 11027696, 11248244, 12574164
Nicotinate-Nucleotide Adenylyltransferase | ATP + H+ + Nicotinate D-Ribonucleotide -> Diphosphate + Deamino-Nad+ | nucleus | 2.7.7.18 | NMNAT1 | 11027696, 12574164
Deamido-NAD+:Ammonia Ligase (AMP-Forming) | ATP + Ammonium + Deamino-Nad+ -> Diphosphate + H+ + NAD+ + AMP | nucleus | 6.3.5.1 | NADSYN1 | -
Ribosylnicotinamide Kinase | ATP + N-Ribosylnicotinamide -> H+ + ADP + Nicotinamide Ribotide | cytosol | 2.7.1.22 | NMRK1 | 15137942
NAD (P) Transhydrogenase | NADP+ [mitochondrion] + H+ [cytosol] + NADH [mitochondrion] -> H+ [mitochondrion] + NADPH [mitochondrion] + NAD+ [mitochondrion] | several | 1.6.1.2 | NNT or NNT | 12223207, 8647343, 9524818
NAD Kinase | ATP + NAD+ -> H+ + ADP + NADP+ | cytosol | 2.7.1.23 | NADK | -
NAD Nucleosidase | H2O + NAD+ -> H+ + Adenosine-5'-Diphosphate-Ribose + Nicotinamide | cytosol | 3.2.2.5 | - | 8382685
NAD+ Diphosphatase | H2O + NAD+ -> 2 H+ + AMP + Nicotinamide Ribotide | cytosol | 3.6.1.22 | NUDT12 | -
Acid Phosphatase | H2O + NADP+ -> Orthophosphate + NAD+ | cytosol | 3.1.3.2 | ACP3 or ACP5 or ACP4 or ACP1 or PXYLP1 or ACP6 or ACP7 | -

Genes: CD38, NMNAT3, NMNAT1, NMNAT2, NAMPT, NNMT, PNP, NMRK1, NNT, NAPRT, QPRT, ENPP3, NUDT12, ENPP1, NADK, NADSYN1, NT5C2, NT5C, NT5C1B, NT5C1A, NT5C3A, NT5E, ACP3, ACP5, ACP4, ACP1, PXYLP1, ACP6, ACP7

Subsystem: NAD metabolism